Aminosugar metabolism in Lachnospira multipara LB2003
Subsystem of AGORA2 Lachnospira multipara LB2003, a genome-scale metabolic model of Lachnospira multipara LB2003, version 2.01. It holds 11 reactions and 9 genes.
Reactions are grouped by the subsystem they have in other AGORA2 strains.

- N,N-diacetylchitobiose + H2O ⇌ 2 N-acetyl-D-glucosamine in the cytoplasm. Hexosaminidase (EC 3.2.1.52), encoded by T537_RS0104330. MetaNetX MNXR5635.
- D-Fructose 6-phosphate + L-glutamine → D-Glucosamine 6-phosphate + L-glutamate in the cytoplasm. Glutamine-Fructose-6-Phosphate Transaminase (EC 2.6.1.16), encoded by T537_RS0100650. MetaNetX MNXR100107.
- N-Acetyl-D-glucosamine 1-phosphate + H+ + UTP → Diphosphate + UDP-N-acetyl-alpha-D-glucosamine(2-) in the cytoplasm. UDP-N-Acetylglucosamine Diphosphorylase (EC 2.7.7.23), encoded by unknown gene and T537_RS0100655. MetaNetX MNXR105033.
- UDP-N-acetyl-alpha-D-glucosamine(2-) ⇌ UDP-N-acetyl-D-mannosamine in the cytoplasm. UDP-N-acetylglucosamine 2-epimerase (EC 5.1.3.14), encoded by T537_RS0103220. MetaNetX MNXR55976.
- UDP-N-acetyl-D-mannosamine + Undecaprenyl diphospho N-acetyl-glucosamine ⇌ N-Acetyl-beta-D-mannosaminyl-1,4-N-acetyl-D- glucosaminyldiphosphoundecaprenol + H+ + UDP in the cytoplasm. beta-1,4-N-acetylmannosaminyltransferase (EC 2.4.1.187), no gene assigned. MetaNetX MNXR71097.
- H2O + UDP-N-acetyl-alpha-D-glucosamine(2-) ⇌ N-acetyl-D-mannosamine + H+ + UDP in the cytoplasm. UDP-N-acetyl-D-glucosamine 2-epimerase (Hydrolysis) (EC 3.2.1.183, 5.1.3.14, 5.1.3.7), encoded by T537_RS0103220. KEGG R00414; MetaNetX MNXR105025.
- N-acetyl-D-mannosamine + H2O + Phosphoenolpyruvate → N-acetylneuraminate + phosphate in the cytoplasm. N-acetylneuraminate synthase (EC 2.5.1.56, 4.1.3.19), encoded by T537_RS0103225. MetaNetX MNXR26433.
- N-acetylneuraminate + CTP → CMP-N-acetyl-beta-neuraminate(2-) + Diphosphate in the cytoplasm. CMP Sialic Acid Synthase (EC 2.7.7.43), encoded by T537_RS0103215. MetaNetX MNXR68555.
- UDP-N-acetyl-alpha-D-glucosamine(2-) ⇌ UDP-N-acetyl-D-galactosamine(2-) in the cytoplasm. UDP-N-Acetylglucosamine 4-Epimerase (EC 5.1.3.7), encoded by T537_RS0103405. MetaNetX MNXR55978.
- Phosphoenolpyruvate + UDP-N-acetyl-alpha-D-glucosamine(2-) ⇌ phosphate + UDP-N-acetyl-3-O-(1-carboxyvinyl)-D-glucosamine in the cytoplasm. UDP-N-acetylglucosamine 1-carboxyvinyltransferase (EC 2.5.1.7), encoded by T537_RS0111460. MetaNetX MNXR55980.
- UDP-D-galactose(2-) → UDP-D-galacto-1,4-furanose in the cytoplasm. UDPgalactopyranose mutase (EC 5.4.99.9), encoded by T537_RS0105035. MetaNetX MNXR55999.

Genes: T537_RS0103225, T537_RS0104330, T537_RS0103215, T537_RS0100650, T537_RS0103220, T537_RS0103405, T537_RS0111460, T537_RS0100655, T537_RS0105035